One subsystem of AGORA2 Clostridium botulinum E3 str Alaska E43, a genome-scale metabolic model of Clostridium botulinum E3 str Alaska E43, version 2.01: 14 reactions and 36 genes.

- 3,4-Dihydroxymandelaldehyde + H+ + NADH <=> 3,4-Dihydroxyphenylethyleneglycol + NAD+ in the cytosol. 3, 4-Dihydroxyphenylethyleneglycol:NAD+ Oxidoreductase (EC 1.1.1.1), encoded by CLH_RS09640 or CLH_RS08965 or WP_012450046.1 or CLH_RS13250 or WP_012449733.1 or WP_012451539.1 or CLH_RS12980 or WP_003370020.1 or WP_012451093.1. Rhea 31150; KEGG R04880; MetaNetX MNXR94833.
- 4-hydroxyphenylacetate => CO2 + p-Cresol in the cytosol. 4-hydroxyphenylacetate decarboxylase (EC 4.1.1.83), encoded by 508767.5.1795_40.peg or 508767.5.1796_39.peg.
- S-Adenosyl-L-methionine + NADPH + L-tyrosine <=> 5-Deoxyadenosine + H+ + Iminoglycine + L-methionine + NADP+ + p-Cresol in the cytosol. 2-iminoacetate synthase, encoded by 508767.5.1748.peg.
- 5-Carboxy-2-oxohept-3-enedioate + H+ => 2-Hydroxyhepta-2-4-dienedioate + CO2 in the cytosol. 5 carboxy 2 oxohept 3 enedioate decarboxylation (EC 4.1.1.68), encoded by CLH_RS15970. MetaNetX MNXR85217.
- L-Arogenate + NAD+ <=> CO2 + NADH + L-tyrosine in the cytosol. Arogenate dehydrogenase (NAD+) (EC 1.3.1.43), encoded by 508767.5.2798_24.peg. MetaNetX MNXR7251.
- 2-Oxoglutarate + L-tyrosine <=> 3-(4-hydroxyphenyl)pyruvate + L-glutamate in the cytosol. Tyrosine Transaminase (EC 2.6.1.1, 2.6.1.5, 2.6.1.57, 2.6.1.9), encoded by 508767.5.1417_21.peg or 508767.5.2545_20.peg or 508767.5.2643_21.peg or 508767.5.2955_16_21.peg or 508767.5.2955_16_21.peg or 508767.5.687_21.peg or 508767.5.869_21.peg. KEGG R00734; MetaNetX MNXR105000.
- 3-(4-hydroxyphenyl)pyruvate + CoA + Oxidized ferredoxin + H+ <=> CO2 + Reduced ferredoxin + 4-Hydroxyphenylacetyl-CoA in the cytosol. indolepyruvate ferredoxin oxidoreductase (hydroxyphenylpyvurate) (EC 1.2.7.8), no gene assigned.
- 4-hydroxyphenylacetate + ATP + CoA <=> AMP + 4-Hydroxyphenylacetyl-CoA + Diphosphate in the cytosol. phenylacetate-CoA ligase (hydroxyphenylacetate) (EC 6.2.1.-), no gene assigned.
- Maleylpyruvate <=> 3-Fumarylpyruvate in the cytosol. 3-Maleylpyruvate cis-trans-isomerase, encoded by WP_012451321.1 or WP_012451628.1.
- NAD+ + Prephenate => 3-(4-hydroxyphenyl)pyruvate + CO2 + NADH in the cytosol. prephenate dehydrogenase (EC 1.3.1.12), encoded by 508767.5.2798_24.peg. MetaNetX MNXR4402.
- NADP+ + Prephenate => 3-(4-hydroxyphenyl)pyruvate + CO2 + NADPH in the cytosol. PrephenateNADP+ oxidoreductase(decarboxylating) (EC 1.3.1.13), encoded by CLH_RS13890 or WP_012450234.1. MetaNetX MNXR4403.
- ATP + H+ + Protein tyrosine <=> Protein Tyrosine Phosphate + ADP in the cytosol. ATP:[protein]-L-tyrosine O-phosphotransferase (receptor-type), encoded by WP_012449425.1 or WP_012451196.1 or WP_012450594.1 or WP_012449562.1 or WP_012451736.1 or WP_012451054.1 or WP_012451172.1 or WP_012451222.1 or WP_012451829.1 or CLH_RS13700.
- S-Adenosyl-L-methionine + Tyramine => N-methyltyraminium + S-Adenosyl-L-homocysteine + H+ in the cytosol. Catechol O-Methyltransferase (EC 2.1.1.6), encoded by CLH_RS12925. MetaNetX MNXR7608.
- 2,5-dihydroxybenzoate + Hydrogen peroxide + H+ <=> Gentisate aldehyde + H2O + O2 in the cytosol. Aldehyde Oxidase Tyrosine Metabolism (EC 1.2.3.1), encoded by WP_012450566.1.

Genes: 508767.5.1748.peg, CLH_RS09640, CLH_RS08965, WP_012450046.1, CLH_RS13250, WP_012449733.1, WP_012451539.1, CLH_RS12980, WP_003370020.1, WP_012451093.1, 508767.5.1795_40.peg, 508767.5.1796_39.peg, CLH_RS15970, 508767.5.2798_24.peg, WP_012451321.1, WP_012451628.1, CLH_RS13890, WP_012450234.1, WP_012449425.1, WP_012451196.1, WP_012450594.1, WP_012449562.1, WP_012451736.1, WP_012451054.1, WP_012451172.1, WP_012451222.1, WP_012451829.1, CLH_RS13700, CLH_RS12925, 508767.5.1417_21.peg, 508767.5.2545_20.peg, 508767.5.2643_21.peg, 508767.5.2955_16_21.peg, 508767.5.687_21.peg, 508767.5.869_21.peg, WP_012450566.1

Subsystem: Tyrosine metabolism